# Lipoic acid metabolism - Vibrio cholerae O1 El Tor FJ147
KEGG pathway vcf00785
Organism: Vibrio cholerae O1 El Tor FJ147 (Prokaryotes > Bacteria > other Gammaproteobacteria > Vibrio)
Projected from a reference pathway through KEGG orthologs, so not all of it need apply to this organism.
Class: Metabolism > Metabolism of cofactors and vitamins

Pyruvate oxidation, pyruvate => acetyl-CoA (module M00307, complete in this genome)
(1) Pyruvate + Thiamin diphosphate => 2-(alpha-Hydroxyethyl)thiamine diphosphate. Pyruvate + Thiamin diphosphate <=> 2-(alpha-Hydroxyethyl)thiamine diphosphate + CO2 (R00014, EC 1.2.4.1). Catalysed by pyruvate dehydrogenase E1 component: aceE (IR04_17150).
(2) 2-(alpha-Hydroxyethyl)thiamine diphosphate + Enzyme N6-(lipoyl)lysine <=> [Dihydrolipoyllysine-residue acetyltransferase] S-acetyldihydrolipoyllysine + Thiamin diphosphate (R03270, EC 1.2.4.1). Catalysed by pyruvate dehydrogenase E1 component: aceE.
(3) [Dihydrolipoyllysine-residue acetyltransferase] S-acetyldihydrolipoyllysine => Acetyl-CoA + Enzyme N6-(dihydrolipoyl)lysine. Acetyl-CoA + Enzyme N6-(dihydrolipoyl)lysine <=> CoA + [Dihydrolipoyllysine-residue acetyltransferase] S-acetyldihydrolipoyllysine (R02569, EC 2.3.1.12). Catalysed by pyruvate dehydrogenase E2 component (dihydrolipoyllysine-residue acetyltransferase): aceF (IR04_17145).
* Alternative to steps 1-3: Pyruvate => Acetyl-CoA. Pyruvate + CoA + NAD+ <=> Acetyl-CoA + CO2 + NADH + H+ (R00209, EC 1.2.1.104). Catalysed by pyruvate dehydrogenase E1 component: aceE; dihydrolipoyl dehydrogenase: IR04_18270, IR04_17140; pyruvate dehydrogenase E2 component (dihydrolipoyllysine-residue acetyltransferase): aceF. Alternatively: 2 Reduced ferredoxin + Acetyl-CoA + CO2 + 2 H+ <=> 2 Oxidized ferredoxin + Pyruvate + CoA (R01196, EC 1.2.7.1). Catalysed by pyruvate-ferredoxin/flavodoxin oxidoreductase: IR04_02205. Alternatively: Pyruvate + CoA + Oxidized flavodoxin <=> Acetyl-CoA + CO2 + Reduced flavodoxin (R10866, EC 1.2.8.1). Catalysed by pyruvate-ferredoxin/flavodoxin oxidoreductase: IR04_02205.
(4) Enzyme N6-(dihydrolipoyl)lysine <=> Enzyme N6-(lipoyl)lysine. Enzyme N6-(dihydrolipoyl)lysine + NAD+ <=> Enzyme N6-(lipoyl)lysine + NADH + H+ (R07618, EC 1.8.1.4). Catalysed by dihydrolipoyl dehydrogenase: IR04_18270, IR04_17140.

Lipoic acid biosynthesis, plants and bacteria, octanoyl-ACP => dihydrolipoyl-E2/H (module M00881, complete in this genome)
(1) Octanoyl-[acp] => [Lipoyl-carrier protein E2]-N6-octanoyl-L-lysine. Octanoyl-[acp] + Lipoyl-carrier protein E2 <=> [Lipoyl-carrier protein E2]-N6-octanoyl-L-lysine + Acyl-carrier protein (R12427, EC 2.3.1.181). Catalysed by lipoyl(octanoyl) transferase: IR04_10075.
(2) [Lipoyl-carrier protein E2]-N6-octanoyl-L-lysine => Enzyme N6-(dihydrolipoyl)lysine. [Lipoyl-carrier protein E2]-N6-octanoyl-L-lysine + [Fe-S] cluster scaffold protein carrying a [4Fe-4S]2+ cluster + 2 S-Adenosyl-L-methionine + 2 Reduced [2Fe-2S] ferredoxin + 8 H+ <=> Enzyme N6-(dihydrolipoyl)lysine + [Fe-S] cluster scaffold protein + 2 Hydrogen sulfide + 4 Fe2+ + 2 L-Methionine + 2 5'-Deoxyadenosine + 2 Oxidized [2Fe-2S] ferredoxin (R12423, EC 2.8.1.8). Catalysed by lipoyl synthase: IR04_10070.
(3) From the substrate of step 1: Octanoyl-[acp] => [Glycine cleavage system H]-N6-octanoyl-L-lysine. Octanoyl-[acp] + Glycine cleavage system H <=> [Glycine cleavage system H]-N6-octanoyl-L-lysine + Acyl-carrier protein (R12428, EC 2.3.1.181). Catalysed by lipoyl(octanoyl) transferase: IR04_10075.
(4) [Glycine cleavage system H]-N6-octanoyl-L-lysine => Dihydrolipoylprotein. [Glycine cleavage system H]-N6-octanoyl-L-lysine + [Fe-S] cluster scaffold protein carrying a [4Fe-4S]2+ cluster + 2 S-Adenosyl-L-methionine + 2 Reduced [2Fe-2S] ferredoxin + 8 H+ <=> Dihydrolipoylprotein + [Fe-S] cluster scaffold protein + 2 Hydrogen sulfide + 4 Fe2+ + 2 L-Methionine + 2 5'-Deoxyadenosine + 2 Oxidized [2Fe-2S] ferredoxin (R12424, EC 2.8.1.8). Catalysed by lipoyl synthase: IR04_10070.

Glycine cleavage system (module M00621, complete in this genome)
(1) Glycine + Lipoylprotein <=> [Protein]-S8-aminomethyldihydrolipoyllysine + CO2 (R03425, EC 1.4.4.2). Catalysed by glycine cleavage system P protein (glycine dehydrogenase): IR04_01235.
(2) [Protein]-S8-aminomethyldihydrolipoyllysine + Tetrahydrofolate <=> Dihydrolipoylprotein + 5,10-Methylenetetrahydrofolate + Ammonia (R04125, EC 2.1.2.10). Catalysed by glycine cleavage system T protein (aminomethyltransferase): gcvT (IR04_01255).
(3) Dihydrolipoylprotein <=> Lipoylprotein. Dihydrolipoylprotein + NAD+ <=> Lipoylprotein + NADH + H+ (R03815, EC 1.8.1.4). Catalysed by dihydrolipoyl dehydrogenase: IR04_18270, IR04_17140.
(4) From the substrate of step 2: Glycine + Tetrahydrofolate => Ammonia + 5,10-Methylenetetrahydrofolate. Glycine + Tetrahydrofolate + NAD+ <=> 5,10-Methylenetetrahydrofolate + Ammonia + CO2 + NADH + H+ (R01221, EC 1.4.1.27). Catalysed by glycine cleavage system P protein (glycine dehydrogenase): IR04_01235; dihydrolipoyl dehydrogenase: IR04_18270, IR04_17140; glycine cleavage system T protein (aminomethyltransferase): gcvT; glycine cleavage system H protein: IR04_01240.

Further reactions
* 2-Oxoglutarate + Thiamin diphosphate => 3-Carboxy-1-hydroxypropyl-ThPP. 2-Oxoglutarate + Thiamin diphosphate <=> 3-Carboxy-1-hydroxypropyl-ThPP + CO2 (R00621, EC 1.2.4.2). Catalysed by 2-oxoglutarate dehydrogenase E1 component: IR04_15570.
* 3-Carboxy-1-hydroxypropyl-ThPP + Enzyme N6-(lipoyl)lysine <=> [Dihydrolipoyllysine-residue succinyltransferase] S-succinyldihydrolipoyllysine + Thiamin diphosphate (R03316, EC 1.2.4.2). Catalysed by 2-oxoglutarate dehydrogenase E1 component: IR04_15570.
* [Dihydrolipoyllysine-residue succinyltransferase] S-glutaryldihydrolipoyllysine => Enzyme N6-(dihydrolipoyl)lysine + Glutaryl-CoA. Glutaryl-CoA + Enzyme N6-(dihydrolipoyl)lysine <=> CoA + [Dihydrolipoyllysine-residue succinyltransferase] S-glutaryldihydrolipoyllysine (R02571, EC 2.3.1.61). Catalysed by 2-oxoglutarate dehydrogenase E2 component (dihydrolipoamide succinyltransferase): IR04_15565.
* [Dihydrolipoyllysine-residue succinyltransferase] S-succinyldihydrolipoyllysine => Succinyl-CoA + Enzyme N6-(dihydrolipoyl)lysine. Succinyl-CoA + Enzyme N6-(dihydrolipoyl)lysine <=> CoA + [Dihydrolipoyllysine-residue succinyltransferase] S-succinyldihydrolipoyllysine (R02570, EC 2.3.1.61). Catalysed by 2-oxoglutarate dehydrogenase E2 component (dihydrolipoamide succinyltransferase): IR04_15565.

Modules complete in this genome
* Glycine cleavage system (M00621)
* Pyruvate oxidation, pyruvate => acetyl-CoA (M00307)
* Lipoic acid biosynthesis, plants and bacteria, octanoyl-ACP => dihydrolipoyl-E2/H (M00881)
